One subsystem of AGORA2 Escherichia coli KTE171, a genome-scale metabolic model of Escherichia coli KTE171, version 2.01: 1155 reactions (part 2 of 5).

214. beta-glucuronidase reaction product export N-(4-Hydroxyphenyl)Propanamide (AM5), periplasmatic
   N-(4-Hydroxyphenyl)Propanamide (AM5) [cytosol] -> N-(4-Hydroxyphenyl)Propanamide (AM5) [periplasm]

215. N-(4-Hydroxyphenyl)Propanamide (AM5) diffusion extracellular to periplasm
   N-(4-Hydroxyphenyl)Propanamide (AM5) [extracellular space] <-> N-(4-Hydroxyphenyl)Propanamide (AM5) [periplasm]

216. Desmethylnoralfentanil Glucuronide (AM6 Glucuronide) diffusion extracellular to periplasm
   Desmethylnoralfentanil Glucuronide (AM6 Glucuronide) [extracellular space] <-> Desmethylnoralfentanil Glucuronide (AM6 Glucuronide) [periplasm]

217. Glucuronate transport in via proton symport Desmethylnoralfentanil Glucuronide (AM6 Glucuronide), periplasmatic
   Desmethylnoralfentanil Glucuronide (AM6 Glucuronide) [periplasm] + H+ [periplasm] -> Desmethylnoralfentanil Glucuronide (AM6 Glucuronide) [cytosol] + H+ [cytosol]

218. beta-glucuronidase reaction product export Desmethylnoralfentanil (AM6), periplasmatic
   Desmethylnoralfentanil (AM6) [cytosol] -> Desmethylnoralfentanil (AM6) [periplasm]

219. Desmethylnoralfentanil (AM6) diffusion extracellular to periplasm
   Desmethylnoralfentanil (AM6) [extracellular space] <-> Desmethylnoralfentanil (AM6) [periplasm]

220. Carboxylamiodarone Glucuronide (M19) diffusion extracellular to periplasm
   Carboxylamiodarone Glucuronide (M19) [extracellular space] <-> Carboxylamiodarone Glucuronide (M19) [periplasm]

221. Glucuronate transport in via proton symport Carboxylamiodarone Glucuronide (M19), periplasmatic
   Carboxylamiodarone Glucuronide (M19) [periplasm] + H+ [periplasm] -> Carboxylamiodarone Glucuronide (M19) [cytosol] + H+ [cytosol]

222. beta-glucuronidase reaction product export Carboxylamiodarone (M12), periplasmatic
   Carboxylamiodarone (M12) [cytosol] -> Carboxylamiodarone (M12) [periplasm]

223. Carboxylamiodarone (M12) diffusion extracellular to periplasm
   Carboxylamiodarone (M12) [extracellular space] <-> Carboxylamiodarone (M12) [periplasm]

224. Amiodarone Glucuronide (M16) diffusion extracellular to periplasm
   Amiodarone Glucuronide (M16) [extracellular space] <-> Amiodarone Glucuronide (M16) [periplasm]

225. Glucuronate transport in via proton symport Amiodarone Glucuronide (M16), periplasmatic
   Amiodarone Glucuronide (M16) [periplasm] + H+ [periplasm] -> Amiodarone Glucuronide (M16) [cytosol] + H+ [cytosol]

226. beta-glucuronidase reaction product export Amiodarone, periplasmatic
   Amiodarone [cytosol] -> Amiodarone [periplasm]

227. Amiodarone diffusion extracellular to periplasm
   Amiodarone [extracellular space] <-> Amiodarone [periplasm]

228. Amantadine M6 Glucuronide diffusion extracellular to periplasm
   Amantadine M6 Glucuronide [extracellular space] <-> Amantadine M6 Glucuronide [periplasm]

229. Glucuronate transport in via proton symport Amantadine M6 Glucuronide, periplasmatic
   Amantadine M6 Glucuronide [periplasm] + H+ [periplasm] -> Amantadine M6 Glucuronide [cytosol] + H+ [cytosol]

230. beta-glucuronidase reaction product export Oxidation Product Of M3 M6, periplasmatic
   Oxidation Product Of M3 M6 [cytosol] -> Oxidation Product Of M3 M6 [periplasm]

231. Oxidation Product Of M3 M6 diffusion extracellular to periplasm
   Oxidation Product Of M3 M6 [extracellular space] <-> Oxidation Product Of M3 M6 [periplasm]

232. 4-Aminobenzoylglycine Glucuronide diffusion extracellular to periplasm
   4-Aminobenzoylglycine Glucuronide [extracellular space] <-> 4-Aminobenzoylglycine Glucuronide [periplasm]

233. Glucuronate transport in via proton symport 4-Aminobenzoylglycine Glucuronide, periplasmatic
   4-Aminobenzoylglycine Glucuronide [periplasm] + H+ [periplasm] -> 4-Aminobenzoylglycine Glucuronide [cytosol] + H+ [cytosol]

234. beta-glucuronidase reaction product export 4-Aminobenzoylglycine, periplasmatic
   4-Aminobenzoylglycine [cytosol] -> 4-Aminobenzoylglycine [periplasm]

235. 4-Aminobenzoylglycine diffusion extracellular to periplasm
   4-Aminobenzoylglycine [extracellular space] <-> 4-Aminobenzoylglycine [periplasm]

236. 7-Amino Nitrozepam diffusion extracellular to periplasm
   7-Amino Nitrozepam [extracellular space] <-> 7-Amino Nitrozepam [periplasm]

237. L-arabinose diffusion extracellular to periplasm
   L-arabinose [extracellular space] <-> L-arabinose [periplasm]

238. L-arabinose transport via ABC system, periplasmatic, EC 3.6.3.17
   L-arabinose [periplasm] + ATP [cytosol] + H2O [cytosol] -> ADP [cytosol] + L-arabinose [cytosol] + H+ [cytosol] + phosphate [cytosol]

239. L-arabinose transport via proton symport, periplasmatic
   L-arabinose [periplasm] + H+ [periplasm] <-> L-arabinose [cytosol] + H+ [cytosol]

240. Arbutin diffusion extracellular to periplasm
   Arbutin [extracellular space] <-> Arbutin [periplasm]

241. arbutin transport via PEP:Pyr PTS, periplasmatic
   Arbutin [periplasm] + Phosphoenolpyruvate [cytosol] -> Arbutin 6-phosphate [cytosol] + Pyruvate [cytosol]

242. L-arginine diffusion extracellular to periplasm
   L-arginine [extracellular space] <-> L-arginine [periplasm]

243. Y+Lat2 Utilized Transport, periplasmatic
   L-arginine [periplasm] + Ornithine [cytosol] <-> L-arginine [cytosol] + Ornithine [periplasm]

244. ornithine transport via ABC system, periplasmatic, EC 3.6.3.21
   ATP [cytosol] + H2O [cytosol] + Ornithine [periplasm] -> ADP [cytosol] + H+ [cytosol] + Ornithine [cytosol] + phosphate [cytosol]

245. putrescine/ornithine antiporter, periplasmatic
   Ornithine [cytosol] + Putrescine [periplasm] <-> Ornithine [periplasm] + Putrescine [cytosol]

246. Ornithine diffusion extracellular to periplasm
   Ornithine [extracellular space] <-> Ornithine [periplasm]

247. putrescine excretion (cytosol to extracellular), periplasmatic
   Putrescine [cytosol] -> Putrescine [periplasm]

248. Putrescine-ABC transport, periplasmatic, EC 3.6.3.31
   ATP [cytosol] + H2O [cytosol] + Putrescine [periplasm] -> ADP [cytosol] + H+ [cytosol] + phosphate [cytosol] + Putrescine [cytosol]

249. putrescine transport in via proton symport, periplasmatic
   H+ [periplasm] + Putrescine [periplasm] -> H+ [cytosol] + Putrescine [cytosol]

250. Putrescine diffusion extracellular to periplasm
   Putrescine [extracellular space] <-> Putrescine [periplasm]

251. L-asparagine diffusion extracellular to periplasm
   L-asparagine [extracellular space] <-> L-asparagine [periplasm]

252. L-asparagine reversible transport via proton symport, periplasmatic
   L-asparagine [periplasm] + H+ [periplasm] <-> L-asparagine [cytosol] + H+ [cytosol]

253. arsenite diffusion extracellular to periplasm
   arsenite [extracellular space] <-> arsenite [periplasm]

254. arsenite transport via diffusion, periplasmatic
   arsenite [periplasm] <-> arsenite [cytosol]

255. arsenate diffusion extracellular to periplasm
   arsenate [extracellular space] <-> arsenate [periplasm]

256. Arsenate transport via permease, periplasmatic
   arsenate [periplasm] <-> arsenate [cytosol]

257. L-aspartate diffusion extracellular to periplasm
   L-aspartate [extracellular space] <-> L-aspartate [periplasm]

258. L-aspartate transport via ABC system, periplasmatic, EC 3.6.3.21
   L-aspartate [periplasm] + ATP [cytosol] + H2O [cytosol] -> ADP [cytosol] + L-aspartate [cytosol] + H+ [cytosol] + phosphate [cytosol]

259. Aspartate transport via proton symport (2 H) irreversible, periplasmatic
   L-aspartate [periplasm] + 2 H+ [periplasm] -> L-aspartate [cytosol] + 2 H+ [cytosol]

260. L-asparate transport via proton symport (3 H), periplasmatic
   L-aspartate [periplasm] + 3 H+ [periplasm] -> L-aspartate [cytosol] + 3 H+ [cytosol]

261. beta-glucuronidase reaction product export atorvastatin-acid, periplasmatic
   atorvastatin-acid [cytosol] -> atorvastatin-acid [periplasm]

262. atorvastatin-acid diffusion extracellular to periplasm
   atorvastatin-acid [extracellular space] <-> atorvastatin-acid [periplasm]

263. atorvastatin-acyl-glucuronide / G2 diffusion extracellular to periplasm
   atorvastatin-acyl-glucuronide / G2 [extracellular space] <-> atorvastatin-acyl-glucuronide / G2 [periplasm]

264. Glucuronate transport in via proton symport atorvastatin-acyl-glucuronide / G2, periplasmatic
   atorvastatin-acyl-glucuronide / G2 [periplasm] + H+ [periplasm] -> atorvastatin-acyl-glucuronide / G2 [cytosol] + H+ [cytosol]

265. atorvastatin-ether-glucuronide -G1 diffusion extracellular to periplasm
   atorvastatin-ether-glucuronide -G1 [extracellular space] <-> atorvastatin-ether-glucuronide -G1 [periplasm]

266. Glucuronate transport in via proton symport atorvastatin-ether-glucuronide -G1, periplasmatic
   atorvastatin-ether-glucuronide -G1 [periplasm] + H+ [periplasm] -> atorvastatin-ether-glucuronide -G1 [cytosol] + H+ [cytosol]

267. atorvastatin-lactone-ether-glucuronide / G3 diffusion extracellular to periplasm
   atorvastatin-lactone-ether-glucuronide / G3 [extracellular space] <-> atorvastatin-lactone-ether-glucuronide / G3 [periplasm]

268. Glucuronate transport in via proton symport atorvastatin-lactone-ether-glucuronide / G3, periplasmatic
   atorvastatin-lactone-ether-glucuronide / G3 [periplasm] + H+ [periplasm] -> atorvastatin-lactone-ether-glucuronide / G3 [cytosol] + H+ [cytosol]

269. beta-glucuronidase reaction product export atorvastatin-lactone, periplasmatic
   atorvastatin-lactone [cytosol] -> atorvastatin-lactone [periplasm]

270. atorvastatin-lactone diffusion extracellular to periplasm
   atorvastatin-lactone [extracellular space] <-> atorvastatin-lactone [periplasm]

271. Bis-(P-Hydroxy-Phenyl)-Pyridyl-2-Methane Glucuronide diffusion extracellular to periplasm
   Bis-(P-Hydroxy-Phenyl)-Pyridyl-2-Methane Glucuronide [extracellular space] <-> Bis-(P-Hydroxy-Phenyl)-Pyridyl-2-Methane Glucuronide [periplasm]

272. Glucuronate transport in via proton symport Bis-(P-Hydroxy-Phenyl)-Pyridyl-2-Methane Glucuronide, periplasmatic
   Bis-(P-Hydroxy-Phenyl)-Pyridyl-2-Methane Glucuronide [periplasm] + H+ [periplasm] -> Bis-(P-Hydroxy-Phenyl)-Pyridyl-2-Methane Glucuronide [cytosol] + H+ [cytosol]

273. beta-glucuronidase reaction product export (Bis-(P-Hydroxyphenyl)-Pyridyl-2-Methane, periplasmatic
   (Bis-(P-Hydroxyphenyl)-Pyridyl-2-Methane [cytosol] -> (Bis-(P-Hydroxyphenyl)-Pyridyl-2-Methane [periplasm]

274. (Bis-(P-Hydroxyphenyl)-Pyridyl-2-Methane diffusion extracellular to periplasm
   (Bis-(P-Hydroxyphenyl)-Pyridyl-2-Methane [extracellular space] <-> (Bis-(P-Hydroxyphenyl)-Pyridyl-2-Methane [periplasm]

275. beta-glucuronidase reaction product export BILR 355, periplasmatic
   BILR 355 [cytosol] -> BILR 355 [periplasm]

276. BILR 355 diffusion extracellular to periplasm
   BILR 355 [extracellular space] <-> BILR 355 [periplasm]

277. BILR M10 diffusion extracellular to periplasm
   BILR M10 [extracellular space] <-> BILR M10 [periplasm]

278. Glucuronate transport in via proton symport BILR M10, periplasmatic
   BILR M10 [periplasm] + H+ [periplasm] -> BILR M10 [cytosol] + H+ [cytosol]

279. BILR M12 diffusion extracellular to periplasm
   BILR M12 [extracellular space] <-> BILR M12 [periplasm]

280. Glucuronate transport in via proton symport BILR M12, periplasmatic
   BILR M12 [periplasm] + H+ [periplasm] -> BILR M12 [cytosol] + H+ [cytosol]

281. beta-glucuronidase reaction product export BILR M14, periplasmatic
   BILR M14 [cytosol] -> BILR M14 [periplasm]

282. BILR M14 diffusion extracellular to periplasm
   BILR M14 [extracellular space] <-> BILR M14 [periplasm]

283. BILR M15 diffusion extracellular to periplasm
   BILR M15 [extracellular space] <-> BILR M15 [periplasm]

284. Glucuronate transport in via proton symport BILR M15, periplasmatic
   BILR M15 [periplasm] + H+ [periplasm] -> BILR M15 [cytosol] + H+ [cytosol]

285. BILR M16 diffusion extracellular to periplasm
   BILR M16 [extracellular space] <-> BILR M16 [periplasm]

286. Glucuronate transport in via proton symport BILR M16, periplasmatic
   BILR M16 [periplasm] + H+ [periplasm] -> BILR M16 [cytosol] + H+ [cytosol]

287. beta-glucuronidase reaction product export BILR M7, periplasmatic
   BILR M7 [cytosol] -> BILR M7 [periplasm]

288. BILR M7 diffusion extracellular to periplasm
   BILR M7 [extracellular space] <-> BILR M7 [periplasm]

289. Bosentan Glucuronide diffusion extracellular to periplasm
   Bosentan Glucuronide [extracellular space] <-> Bosentan Glucuronide [periplasm]

290. Glucuronate transport in via proton symport Bosentan Glucuronide, periplasmatic
   Bosentan Glucuronide [periplasm] + H+ [periplasm] -> Bosentan Glucuronide [cytosol] + H+ [cytosol]

291. beta-glucuronidase reaction product export Bosentan, periplasmatic
   Bosentan [cytosol] -> Bosentan [periplasm]

292. Bosentan diffusion extracellular to periplasm
   Bosentan [extracellular space] <-> Bosentan [periplasm]

293. Biotin diffusion extracellular to periplasm
   Biotin [extracellular space] <-> Biotin [periplasm]

294. Biotin uptake via permease (reversible), periplasmatic
   Biotin [periplasm] <-> Biotin [cytosol]

295. butanesulfonate diffusion extracellular to periplasm
   butanesulfonate [extracellular space] <-> butanesulfonate [periplasm]

296. butanesulfonate transport via ABC system, periplasmatic
   ATP [cytosol] + butanesulfonate [periplasm] + H2O [cytosol] -> ADP [cytosol] + butanesulfonate [cytosol] + H+ [cytosol] + phosphate [cytosol]

297. butyrate diffusion extracellular to periplasm
   Butyrate [extracellular space] <-> Butyrate [periplasm]

298. Butyrate Transport via Proton Symport, Reversible, periplasmatic
   Butyrate [periplasm] + H+ [periplasm] <-> Butyrate [cytosol] + H+ [cytosol]

299. Benzamide transport via proton symport, periplasm
   Benzamide [periplasm] + H+ [periplasm] <-> Benzamide [cytosol] + H+ [cytosol]

300. Benzoic Acid Glucuronide diffusion extracellular to periplasm
   Benzoic Acid Glucuronide [extracellular space] <-> Benzoic Acid Glucuronide [periplasm]

301. Glucuronate transport in via proton symport Benzoic Acid Glucuronide, periplasmatic
   Benzoic Acid Glucuronide [periplasm] + H+ [periplasm] -> Benzoic Acid Glucuronide [cytosol] + H+ [cytosol]

302. beta-glucuronidase reaction product export Benzoate, periplasmatic
   benzoate [cytosol] -> benzoate [periplasm]

303. benzoate diffusion extracellular to periplasm
   benzoate [extracellular space] <-> benzoate [periplasm]

304. chenodeoxycholate diffusion extracellular to periplasm
   chenodeoxycholate [extracellular space] <-> chenodeoxycholate [periplasm]

305. Bile acid transport, chenodeoxycholate, periplasmatic
   chenodeoxycholate [periplasm] + H+ [periplasm] <-> chenodeoxycholate [cytosol] + H+ [cytosol]

306. calcium(2+) diffusion extracellular to periplasm, EC 3.6.3.8
   calcium(2+) [extracellular space] <-> calcium(2+) [periplasm]

307. Calcium transport via proton antiport, irreversible, periplasmatic
   calcium(2+) [periplasm] + H+ [cytosol] -> calcium(2+) [cytosol] + H+ [periplasm]

308. S-carboxy ibuprofen glucuronide diffusion extracellular to periplasm
   S-carboxy ibuprofen glucuronide [extracellular space] <-> S-carboxy ibuprofen glucuronide [periplasm]

309. Glucuronate transport in via proton symport (in),S-carboxy ibuprofen glucuronide, periplasmatic
   S-carboxy ibuprofen glucuronide [periplasm] + H+ [periplasm] -> S-carboxy ibuprofen glucuronide [cytosol] + H+ [cytosol]

310. beta-glucuronidase reaction product export,S-carboxy ibuprofen, periplasmatic
   S-carboxy ibuprofen [cytosol] -> S-carboxy ibuprofen [periplasm]

311. S-carboxy ibuprofen diffusion extracellular to periplasm
   S-carboxy ibuprofen [extracellular space] <-> S-carboxy ibuprofen [periplasm]

312. Cob(I)alamin diffusion extracellular to periplasm
   Cob(I)alamin [extracellular space] <-> Cob(I)alamin [periplasm]

313. Cob(1)alamin transport via ABC system, periplasmatic, EC 3.6.3.33
   ATP [cytosol] + Cob(I)alamin [periplasm] + H2O [cytosol] -> ADP [cytosol] + Cob(I)alamin [cytosol] + H+ [cytosol] + phosphate [cytosol]

314. Cobalamin secretion, periplasmatic
   Cob(I)alamin [cytosol] -> Cob(I)alamin [periplasm]

315. Cob(II)alamin diffusion extracellular to periplasm
   Cob(II)alamin [extracellular space] <-> Cob(II)alamin [periplasm]

316. Cob(II)alamin transport via ABC system, periplasmatic
   ATP [cytosol] + Cob(II)alamin [periplasm] + H2O [cytosol] -> ADP [cytosol] + Cob(II)alamin [cytosol] + H+ [cytosol] + phosphate [cytosol]

317. Carbamazepine Glucuronide diffusion extracellular to periplasm
   Carbamazepine Glucuronide [extracellular space] <-> Carbamazepine Glucuronide [periplasm]

318. Glucuronate transport in via proton symport Carbamazepine Glucuronide, periplasmatic
   Carbamazepine Glucuronide [periplasm] + H+ [periplasm] -> Carbamazepine Glucuronide [cytosol] + H+ [cytosol]

319. beta-glucuronidase reaction product export Carbamazepine, periplasmatic
   Carbamazepine [cytosol] -> Carbamazepine [periplasm]

320. Carbamazepine diffusion extracellular to periplasm
   Carbamazepine [extracellular space] <-> Carbamazepine [periplasm]

321. cadmium transport out via ABC system, periplasmatic
   ATP [cytosol] + Cadmium [cytosol] + H2O [cytosol] -> ADP [cytosol] + Cadmium [periplasm] + H+ [cytosol] + phosphate [cytosol]

322. Cadmium diffusion extracellular to periplasm
   Cadmium [extracellular space] <-> Cadmium [periplasm]

323. CD6168 Glucuronide diffusion extracellular to periplasm
   CD6168 Glucuronide [extracellular space] <-> CD6168 Glucuronide [periplasm]

324. Glucuronate transport in via proton symport CD6168 Glucuronide, periplasmatic
   CD6168 Glucuronide [periplasm] + H+ [periplasm] -> CD6168 Glucuronide [cytosol] + H+ [cytosol]

325. beta-glucuronidase reaction product export CD6168, periplasmatic
   CD6168 [cytosol] -> CD6168 [periplasm]

326. CD6168 diffusion extracellular to periplasm
   CD6168 [extracellular space] <-> CD6168 [periplasm]

327. L-cysteinylglycine diffusion extracellular to periplasm
   L-cysteinylglycine [extracellular space] <-> L-cysteinylglycine [periplasm]

328. L-cysteinylglycine transport via ABC system, periplasmatic
   ATP [cytosol] + L-cysteinylglycine [periplasm] + H2O [cytosol] -> ADP [cytosol] + L-cysteinylglycine [cytosol] + H+ [cytosol] + phosphate [cytosol]

329. Chloramphenicol 3-Glucuronide diffusion extracellular to periplasm
   Chloramphenicol 3-Glucuronide [extracellular space] <-> Chloramphenicol 3-Glucuronide [periplasm]

330. Glucuronate transport in via proton symport Chloramphenicol 3-Glucuronide, periplasmatic
   Chloramphenicol 3-Glucuronide [periplasm] + H+ [periplasm] -> Chloramphenicol 3-Glucuronide [cytosol] + H+ [cytosol]

331. beta-glucuronidase reaction product export Chloramphenicol, periplasmatic
   Chloramphenicol [cytosol] -> Chloramphenicol [periplasm]

332. Chloramphenicol diffusion extracellular to periplasm
   Chloramphenicol [extracellular space] <-> Chloramphenicol [periplasm]

333. Cholate diffusion extracellular to periplasm
   Cholate [extracellular space] <-> Cholate [periplasm]

334. Bile acid transport, cholate, periplasmatic
   Cholate [periplasm] + H+ [periplasm] <-> Cholate [cytosol] + H+ [cytosol]

335. Choline diffusion extracellular to periplasm
   Choline [extracellular space] <-> Choline [periplasm]

336. choline transport via proton symport, reversible, periplasmatic
   Choline [periplasm] + H+ [periplasm] <-> Choline [cytosol] + H+ [cytosol]

337. Citrate diffusion extracellular to periplasm
   Citrate [extracellular space] <-> Citrate [periplasm]

338. Citrate transport via succinate antiport, periplasmatic
   Citrate [periplasm] + Succinate [cytosol] <-> Citrate [cytosol] + Succinate [periplasm]

339. succinate transport via proton symport (2 H), periplasmatic
   2 H+ [periplasm] + Succinate [periplasm] -> 2 H+ [cytosol] + Succinate [cytosol]

340. Succinate transport via diffusion, periplasmatic
   Succinate [cytosol] <-> Succinate [periplasm]

341. Succintate transport via proton symport (3 H), periplasmatic
   3 H+ [periplasm] + Succinate [periplasm] -> 3 H+ [cytosol] + Succinate [cytosol]

342. Succinate diffusion extracellular to periplasm
   Succinate [extracellular space] <-> Succinate [periplasm]

343. iron (III) dicitrate transport via ABC system, periplasmatic
   ATP [cytosol] + 2 Citrate [periplasm] + Fe3+ [periplasm] + H2O [cytosol] -> ADP [cytosol] + 2 Citrate [cytosol] + Fe3+ [cytosol] + H+ [cytosol] + phosphate [cytosol]

344. Carboxycelecoxib Glucuronide diffusion extracellular to periplasm
   Carboxycelecoxib Glucuronide [extracellular space] <-> Carboxycelecoxib Glucuronide [periplasm]

345. Glucuronate transport in via proton symport Carboxycelecoxib Glucuronide, periplasmatic
   Carboxycelecoxib Glucuronide [periplasm] + H+ [periplasm] -> Carboxycelecoxib Glucuronide [cytosol] + H+ [cytosol]

346. beta-glucuronidase reaction product export Carboxycelecoxib, periplasmatic
   Carboxycelecoxib [cytosol] -> Carboxycelecoxib [periplasm]

347. Carboxycelecoxib diffusion extracellular to periplasm
   Carboxycelecoxib [extracellular space] <-> Carboxycelecoxib [periplasm]

348. Celecoxib Glucuronide diffusion extracellular to periplasm
   Celecoxib Glucuronide [extracellular space] <-> Celecoxib Glucuronide [periplasm]

349. Glucuronate transport in via proton symport Celecoxib Glucuronide, periplasmatic
   Celecoxib Glucuronide [periplasm] + H+ [periplasm] -> Celecoxib Glucuronide [cytosol] + H+ [cytosol]

350. beta-glucuronidase reaction product export Celecoxib, periplasmatic
   Celecoxib [cytosol] -> Celecoxib [periplasm]

351. Celecoxib diffusion extracellular to periplasm
   Celecoxib [extracellular space] <-> Celecoxib [periplasm]

352. beta-glucuronidase reaction product export Clopidogrel Carboxylic Acid, periplasmatic
   Clopidogrel Carboxylic Acid [cytosol] -> Clopidogrel Carboxylic Acid [periplasm]

353. Clopidogrel Carboxylic Acid diffusion extracellular to periplasm
   Clopidogrel Carboxylic Acid [extracellular space] <-> Clopidogrel Carboxylic Acid [periplasm]

354. Clopidogrel Acyl-Beta-D-Glucuronide diffusion extracellular to periplasm
   Clopidogrel Acyl-Beta-D-Glucuronide [extracellular space] <-> Clopidogrel Acyl-Beta-D-Glucuronide [periplasm]

355. Glucuronate transport in via proton symport Clopidogrel Acyl-Beta-D-Glucuronide, periplasmatic
   Clopidogrel Acyl-Beta-D-Glucuronide [periplasm] + H+ [periplasm] -> Clopidogrel Acyl-Beta-D-Glucuronide [cytosol] + H+ [cytosol]

356. Chloride diffusion extracellular to periplasm
   Chloride [extracellular space] <-> Chloride [periplasm]

357. Major Facilitator(MFS) TCDB:2.A.1.14.6, periplasmatic
   Chloride [periplasm] <-> Chloride [cytosol]

358. carbon dioxide diffusion extracellular to periplasm
   CO2 [extracellular space] <-> CO2 [periplasm]

359. CO2 Transporter via Diffusion, periplasmatic
   CO2 [periplasm] <-> CO2 [cytosol]

360. Co2+ diffusion extracellular to periplasm
   Co2+ [extracellular space] <-> Co2+ [periplasm]

361. cobalt transport in/out via permease (no H+), periplasmatic
   Co2+ [cytosol] <-> Co2+ [periplasm]

362. L-Carnitine diffusion extracellular to periplasm
   L-Carnitine [extracellular space] <-> L-Carnitine [periplasm]

363. Carnitine/butyrobetaine antiporter, periplasmatic
   L-Carnitine [periplasm] + gamma-butyrobetaine [cytosol] <-> L-Carnitine [cytosol] + gamma-butyrobetaine [periplasm]

364. gamma-butyrobetaine diffusion extracellular to periplasm
   gamma-butyrobetaine [extracellular space] <-> gamma-butyrobetaine [periplasm]

365. beta-glucuronidase reaction product export cerivastatin-M1, periplasmatic
   cerivastatin-M1 [cytosol] -> cerivastatin-M1 [periplasm]

366. cerivastatin-M1 diffusion extracellular to periplasm
   cerivastatin-M1 [extracellular space] <-> cerivastatin-M1 [periplasm]

367. beta-glucuronidase reaction product export cerivastatin-M23, periplasmatic
   cerivastatin-M23 [cytosol] -> cerivastatin-M23 [periplasm]

368. cerivastatin-M23 diffusion extracellular to periplasm
   cerivastatin-M23 [extracellular space] <-> cerivastatin-M23 [periplasm]

369. cytosine diffusion extracellular to periplasm
   cytosine [extracellular space] <-> cytosine [periplasm]

370. cytosine transport in via proton symport, periplasmatic
   cytosine [periplasm] + H+ [periplasm] -> cytosine [cytosol] + H+ [cytosol]

371. crotonobetaine diffusion extracellular to periplasm
   crotonobetaine [extracellular space] <-> crotonobetaine [periplasm]

372. Crotonobetaine transport, periplasmatic
   crotonobetaine [cytosol] -> crotonobetaine [periplasm]

373. Cu2+ diffusion extracellular to periplasm
   Cu2+ [extracellular space] <-> Cu2+ [periplasm]

374. Copper transport via ABC system, periplasmatic
   ATP [cytosol] + Cu2+ [periplasm] + H2O [cytosol] -> ADP [cytosol] + Cu2+ [cytosol] + H+ [cytosol] + phosphate [cytosol]

375. Copper export via ATPase, periplasmatic
   ATP [cytosol] + Cu2+ [cytosol] + H2O [cytosol] -> ADP [cytosol] + Cu2+ [periplasm] + H+ [cytosol] + phosphate [cytosol]

376. cerivastatin-M1-glucuronide diffusion extracellular to periplasm
   cerivastatin-M1-glucuronide [extracellular space] <-> cerivastatin-M1-glucuronide [periplasm]

377. Glucuronate transport in via proton symport cerivastatin-M1-glucuronide, periplasmatic
   cerivastatin-M1-glucuronide [periplasm] + H+ [periplasm] -> cerivastatin-M1-glucuronide [cytosol] + H+ [cytosol]

378. cerivastatin-M23-glucuronide diffusion extracellular to periplasm
   cerivastatin-M23-glucuronide [extracellular space] <-> cerivastatin-M23-glucuronide [periplasm]

379. Glucuronate transport in via proton symport cerivastatin-M23-glucuronide, periplasmatic
   cerivastatin-M23-glucuronide [periplasm] + H+ [periplasm] -> cerivastatin-M23-glucuronide [cytosol] + H+ [cytosol]

380. Cyanate diffusion extracellular to periplasm
   Cyanate [extracellular space] <-> Cyanate [periplasm]

381. Cyanate transport via proton symport, periplasmatic
   Cyanate [periplasm] + H+ [periplasm] -> Cyanate [cytosol] + H+ [cytosol]

382. Cytidine diffusion extracellular to periplasm
   Cytidine [extracellular space] <-> Cytidine [periplasm]

383. cytidine transport in via proton symport, periplasmatic
   Cytidine [periplasm] + H+ [periplasm] -> Cytidine [cytosol] + H+ [cytosol]

384. Cytidine Transport in via Sodium Symport, periplasmatic
   Cytidine [periplasm] + Sodium [periplasm] -> Cytidine [cytosol] + Sodium [cytosol]

385. Clonazepam diffusion extracellular to periplasm
   Clonazepam [extracellular space] <-> Clonazepam [periplasm]

386. Deaminated Amiodarone Glucuronide (M14) diffusion extracellular to periplasm
   Deaminated Amiodarone Glucuronide (M14) [extracellular space] <-> Deaminated Amiodarone Glucuronide (M14) [periplasm]

387. Glucuronate transport in via proton symport Deaminated Amiodarone Glucuronide (M14), periplasmatic
   Deaminated Amiodarone Glucuronide (M14) [periplasm] + H+ [periplasm] -> Deaminated Amiodarone Glucuronide (M14) [cytosol] + H+ [cytosol]

388. beta-glucuronidase reaction product export Deaminated Amiodarone (M5), periplasmatic
   Deaminated Amiodarone (M5) [cytosol] -> Deaminated Amiodarone (M5) [periplasm]

389. Deaminated Amiodarone (M5) diffusion extracellular to periplasm
   Deaminated Amiodarone (M5) [extracellular space] <-> Deaminated Amiodarone (M5) [periplasm]

390. 2-deoxyadenosine diffusion extracellular to periplasm
   2-deoxyadenosine [extracellular space] <-> 2-deoxyadenosine [periplasm]

391. deoxyadenosine transport in via proton symport reversible, periplasmatic
   2-deoxyadenosine [periplasm] + H+ [periplasm] <-> 2-deoxyadenosine [cytosol] + H+ [cytosol]

392. Diclofenac Acyl Glucuronide diffusion extracellular to periplasm
   Diclofenac Acyl Glucuronide [extracellular space] <-> Diclofenac Acyl Glucuronide [periplasm]

393. Glucuronate transport in via proton symport Diclofenac Acyl Glucuronide, periplasmatic
   Diclofenac Acyl Glucuronide [periplasm] + H+ [periplasm] -> Diclofenac Acyl Glucuronide [cytosol] + H+ [cytosol]

394. beta-glucuronidase reaction product export Diclofenac, periplasmatic
   Diclofenac [cytosol] -> Diclofenac [periplasm]

395. Diclofenac diffusion extracellular to periplasm
   Diclofenac [extracellular space] <-> Diclofenac [periplasm]

396. deoxycholic acid diffusion extracellular to periplasm
   deoxycholic acid [extracellular space] <-> deoxycholic acid [periplasm]

397. Deoxycytidine diffusion extracellular to periplasm
   Deoxycytidine [extracellular space] <-> Deoxycytidine [periplasm]

398. deoxycytidine transport in via proton symport reversible, periplasmatic
   Deoxycytidine [periplasm] + H+ [periplasm] <-> Deoxycytidine [cytosol] + H+ [cytosol]

399. Di-N-Desethylamiodarone Glucuronide Conjugate (DDEA_Glc)  diffusion extracellular to periplasm
   Di-N-Desethylamiodarone Glucuronide Conjugate (DDEA_Glc) [extracellular space] <-> Di-N-Desethylamiodarone Glucuronide Conjugate (DDEA_Glc) [periplasm]

400. Glucuronate transport in via proton symport Di-N-Desethylamiodarone Glucuronide Conjugate (DDEA_Glc), periplasmatic
   Di-N-Desethylamiodarone Glucuronide Conjugate (DDEA_Glc) [periplasm] + H+ [periplasm] -> Di-N-Desethylamiodarone Glucuronide Conjugate (DDEA_Glc) [cytosol] + H+ [cytosol]

401. beta-glucuronidase reaction product export Di-N-Desethylamiodarone (DDEA), periplasmatic
   Di-N-Desethylamiodarone (DDEA) [cytosol] -> Di-N-Desethylamiodarone (DDEA) [periplasm]

402. Di-N-Desethylamiodarone (DDEA)  diffusion extracellular to periplasm
   Di-N-Desethylamiodarone (DDEA) [extracellular space] <-> Di-N-Desethylamiodarone (DDEA) [periplasm]

403. Desmethylastemozole Glucuronide diffusion extracellular to periplasm
   Desmethylastemozole Glucuronide [extracellular space] <-> Desmethylastemozole Glucuronide [periplasm]

404. Glucuronate transport in via proton symport Desmethylastemozole Glucuronide, periplasmatic
   Desmethylastemozole Glucuronide [periplasm] + H+ [periplasm] -> Desmethylastemozole Glucuronide [cytosol] + H+ [cytosol]

405. beta-glucuronidase reaction product export Desmethylastemizole, periplasmatic
   Desmethylastemizole [cytosol] -> Desmethylastemizole [periplasm]

406. Desmethylastemizole diffusion extracellular to periplasm
   Desmethylastemizole [extracellular space] <-> Desmethylastemizole [periplasm]

407. Gemcitabine diffusion extracellular to periplasm
   Gemcitabine [extracellular space] <-> Gemcitabine [periplasm]

408. Cytidine Deaminase (Gemcitabine), periplasmatic
   Gemcitabine + H2O + H+ -> 2,2-Difluorodeoxyuridine + Ammonium  (periplasm)

409. 2,2-Difluorodeoxyuridine diffusion extracellular to periplasm
   2,2-Difluorodeoxyuridine [extracellular space] <-> 2,2-Difluorodeoxyuridine [periplasm]

410. glycochenodeoxycholate diffusion extracellular to periplasm
   glycochenodeoxycholate [extracellular space] <-> glycochenodeoxycholate [periplasm]

411. Deoxyguanosine diffusion extracellular to periplasm
   Deoxyguanosine [extracellular space] <-> Deoxyguanosine [periplasm]

412. deoxyguanosine transport in via proton symport, periplasmatic
   Deoxyguanosine [periplasm] + H+ [periplasm] -> Deoxyguanosine [cytosol] + H+ [cytosol]

413. 2,3-dihydroxicinnamic acid diffusion extracellular to periplasm
   2,3-dihydroxicinnamic acid [extracellular space] <-> 2,3-dihydroxicinnamic acid [periplasm]

414. 2,3-dihydroxicinnamic acid transport in via proton symport reversible, periplasmatic
   2,3-dihydroxicinnamic acid [periplasm] + H+ [periplasm] <-> 2,3-dihydroxicinnamic acid [cytosol] + H+ [cytosol]

415. 3-(2,3-Dihydroxyphenyl)propanoate diffusion extracellular to periplasm
   3-(2,3-Dihydroxyphenyl)propanoate [extracellular space] <-> 3-(2,3-Dihydroxyphenyl)propanoate [periplasm]

416. 3-(2,3-Dihydroxyphenyl)propanoate transport in via proton symport reversible, periplasmatic
   3-(2,3-Dihydroxyphenyl)propanoate [periplasm] + H+ [periplasm] <-> 3-(2,3-Dihydroxyphenyl)propanoate [cytosol] + H+ [cytosol]

417. Digoxin 16-Glucuronide diffusion extracellular to periplasm
   Digoxin 16-Glucuronide [extracellular space] <-> Digoxin 16-Glucuronide [periplasm]

418. Glucuronate transport in via proton symport Digoxin 16-Glucuronide, periplasmatic
   Digoxin 16-Glucuronide [periplasm] + H+ [periplasm] -> Digoxin 16-Glucuronide [cytosol] + H+ [cytosol]

419. beta-glucuronidase reaction product export Digoxin, periplasmatic
   Digoxin [cytosol] -> Digoxin [periplasm]

420. Digoxin diffusion extracellular to periplasm
   Digoxin [extracellular space] <-> Digoxin [periplasm]

421. Deoxyinosine diffusion extracellular to periplasm
   Deoxyinosine [extracellular space] <-> Deoxyinosine [periplasm]

422. deoxyinosine transport in via proton symport, periplasmatic
   Deoxyinosine [periplasm] + H+ [periplasm] -> Deoxyinosine [cytosol] + H+ [cytosol]

423. Deleobuvir Glucuronide diffusion extracellular to periplasm
   Deleobuvir Glucuronide [extracellular space] <-> Deleobuvir Glucuronide [periplasm]

424. Glucuronate transport in via proton symport Deleobuvir Glucuronide, periplasmatic
   Deleobuvir Glucuronide [periplasm] + H+ [periplasm] -> Deleobuvir Glucuronide [cytosol] + H+ [cytosol]

425. beta-glucuronidase reaction product export Deleobuvir, periplasmatic
   Deleobuvir [cytosol] -> Deleobuvir [periplasm]

426. Deleobuvir diffusion extracellular to periplasm
   Deleobuvir [extracellular space] <-> Deleobuvir [periplasm]

427. Dimethylamine diffusion extracellular to periplasm
   Dimethylamine [extracellular space] <-> Dimethylamine [periplasm]

428. Dimethylamine transport via proton symport, reversible, periplasmatic
   Dimethylamine [periplasm] + H+ [periplasm] <-> Dimethylamine [cytosol] + H+ [cytosol]

429. Dimethyl sulfoxide diffusion extracellular to periplasm
   Dimethyl sulfoxide [extracellular space] <-> Dimethyl sulfoxide [periplasm]

430. Dimethyl sulfide diffusion extracellular to periplasm
   Dimethyl sulfide [extracellular space] <-> Dimethyl sulfide [periplasm]

431. beta-glucuronidase reaction product export 5-O-Desmethyl Donepezil, periplasmatic
   5-O-Desmethyl Donepezil [cytosol] -> 5-O-Desmethyl Donepezil [periplasm]

432. 5-O-Desmethyl Donepezil diffusion extracellular to periplasm
   5-O-Desmethyl Donepezil [extracellular space] <-> 5-O-Desmethyl Donepezil [periplasm]

433. beta-glucuronidase reaction product export 6-O-Desmethyldonepezil, periplasmatic
   6-O-Desmethyldonepezil [cytosol] -> 6-O-Desmethyldonepezil [periplasm]

434. 6-O-Desmethyldonepezil diffusion extracellular to periplasm
   6-O-Desmethyldonepezil [extracellular space] <-> 6-O-Desmethyldonepezil [periplasm]

435. Donepezil Metabolite M11 diffusion extracellular to periplasm
   Donepezil Metabolite M11 [extracellular space] <-> Donepezil Metabolite M11 [periplasm]

436. Glucuronate transport in via proton symport Donepezil Metabolite M11, periplasmatic
   Donepezil Metabolite M11 [periplasm] + H+ [periplasm] -> Donepezil Metabolite M11 [cytosol] + H+ [cytosol]

437. Donepezil Metabolite M12 diffusion extracellular to periplasm
   Donepezil Metabolite M12 [extracellular space] <-> Donepezil Metabolite M12 [periplasm]

438. Glucuronate transport in via proton symport Donepezil Metabolite M12, periplasmatic
   Donepezil Metabolite M12 [periplasm] + H+ [periplasm] -> Donepezil Metabolite M12 [cytosol] + H+ [cytosol]

439. Donepezil Metabolite M13 diffusion extracellular to periplasm
   Donepezil Metabolite M13 [extracellular space] <-> Donepezil Metabolite M13 [periplasm]

440. Glucuronate transport in via proton symport Donepezil Metabolite M13, periplasmatic
   Donepezil Metabolite M13 [periplasm] + H+ [periplasm] -> Donepezil Metabolite M13 [cytosol] + H+ [cytosol]

441. Donepezil Metabolite M14 diffusion extracellular to periplasm
   Donepezil Metabolite M14 [extracellular space] <-> Donepezil Metabolite M14 [periplasm]

442. Glucuronate transport in via proton symport Donepezil Metabolite M14, periplasmatic
   Donepezil Metabolite M14 [periplasm] + H+ [periplasm] -> Donepezil Metabolite M14 [cytosol] + H+ [cytosol]

443. beta-glucuronidase reaction product export Donepezil Metabolite M9, periplasmatic
   Donepezil Metabolite M9 [cytosol] -> Donepezil Metabolite M9 [periplasm]

444. Donepezil Metabolite M9 diffusion extracellular to periplasm
   Donepezil Metabolite M9 [extracellular space] <-> Donepezil Metabolite M9 [periplasm]

445. Etravarine Dihydroxylated Glucuronide diffusion extracellular to periplasm
   Etravarine Dihydroxylated Glucuronide [extracellular space] <-> Etravarine Dihydroxylated Glucuronide [periplasm]

446. Glucuronate transport in via proton symport Etravarine Dihydroxylated Glucuronide, periplasmatic
   Etravarine Dihydroxylated Glucuronide [periplasm] + H+ [periplasm] -> Etravarine Dihydroxylated Glucuronide [cytosol] + H+ [cytosol]

447. beta-glucuronidase reaction product export Etravarine Dihydroxylated (M4  M5  M6), periplasmatic
   Etravarine Dihydroxylated (M4, M5, M6) [cytosol] -> Etravarine Dihydroxylated (M4, M5, M6) [periplasm]

448. Etravarine Dihydroxylated (M4, M5, M6) diffusion extracellular to periplasm
   Etravarine Dihydroxylated (M4, M5, M6) [extracellular space] <-> Etravarine Dihydroxylated (M4, M5, M6) [periplasm]

449. Dihydroxyvoriconazole Glucuronide diffusion extracellular to periplasm
   Dihydroxyvoriconazole Glucuronide [extracellular space] <-> Dihydroxyvoriconazole Glucuronide [periplasm]

450. Glucuronate transport in via proton symport Dihydroxyvoriconazole Glucuronide, periplasmatic
   Dihydroxyvoriconazole Glucuronide [periplasm] + H+ [periplasm] -> Dihydroxyvoriconazole Glucuronide [cytosol] + H+ [cytosol]

451. beta-glucuronidase reaction product export Dihydroxyvoriconazole, periplasmatic
   Dihydroxyvoriconazole [cytosol] -> Dihydroxyvoriconazole [periplasm]

452. Dihydroxyvoriconazole diffusion extracellular to periplasm
   Dihydroxyvoriconazole [extracellular space] <-> Dihydroxyvoriconazole [periplasm]

453. 2-deoxy-D-ribose diffusion extracellular to periplasm
   2-deoxy-D-ribose [extracellular space] <-> 2-deoxy-D-ribose [periplasm]

Subsystem: Transport, periplasmatic